Vitamin B6 metabolism - Bacillus cereus ATCC 10987
KEGG pathway bca00750
Organism: Bacillus cereus ATCC 10987 (Prokaryotes > Bacteria > Bacilli > Bacillus)
The steps and any description are KEGG's general ones. This genome's genes are matched to them by orthology.
Class: Metabolism > Metabolism of cofactors and vitamins

[Reactions]
2-Oxo-3-hydroxy-4-phosphobutanoate <=> O-Phospho-4-hydroxy-L-threonine. O-Phospho-4-hydroxy-L-threonine + 2-Oxoglutarate <=> 2-Oxo-3-hydroxy-4-phosphobutanoate + L-Glutamate (R05085, EC 2.6.1.52). Catalysed by phosphoserine aminotransferase: serC (BCE_3285).
D-Ribose 5-phosphate + D-Glyceraldehyde 3-phosphate + L-Glutamine => Pyridoxal phosphate. D-Ribose 5-phosphate + D-Glyceraldehyde 3-phosphate + L-Glutamine <=> Pyridoxal phosphate + L-Glutamate + 3 H2O + Orthophosphate (R10089, EC 4.3.3.6). Catalysed by pyridoxal 5'-phosphate synthase pdxS subunit: BCE_0011; pyridoxal 5'-phosphate synthase pdxT subunit: BCE_0012.
O-Phospho-4-hydroxy-L-threonine => 4-Hydroxy-L-threonine. O-Phospho-4-hydroxy-L-threonine + H2O <=> 4-Hydroxy-L-threonine + Orthophosphate (R05086, EC 4.2.3.1). Catalysed by threonine synthase: thrC (BCE_2052).
Pyridoxal => Pyridoxal phosphate. ATP + Pyridoxal <=> ADP + Pyridoxal phosphate (R00174, EC 2.7.1.35). Catalysed by pyridoxine kinase: thiD (BCE_5542).
Pyridoxine => Pyridoxine phosphate. ATP + Pyridoxine <=> ADP + Pyridoxine phosphate (R01909, EC 2.7.1.35). Catalysed by pyridoxine kinase: thiD.
Pyridoxamine => Pyridoxamine phosphate. ATP + Pyridoxamine <=> ADP + Pyridoxamine phosphate (R02493, EC 2.7.1.35). Catalysed by pyridoxine kinase: thiD.

[Modules complete in this genome]
Pyridoxal phosphate biosynthesis, R5P + glyceraldehyde-3P + glutamine => pyridoxal-P (M00916)
